A KEGG organism pathway
Organism: Helicobacter pylori oki422 (Prokaryotes > Bacteria > Campylobacterota > Helicobacter)
The steps and any description are KEGG's general ones. This genome's genes are matched to them by orthology.

Reactions
  L-Aspartate => 4-Phospho-L-aspartate. ATP + L-Aspartate <=> ADP + 4-Phospho-L-aspartate (R00480, EC 2.7.2.4). Catalysed by aspartate kinase: HPOKI422_06550.
  Pyruvate + L-Aspartate 4-semialdehyde => (2S,4S)-4-Hydroxy-2,3,4,5-tetrahydrodipicolinate. L-Aspartate 4-semialdehyde + Pyruvate <=> (2S,4S)-4-Hydroxy-2,3,4,5-tetrahydrodipicolinate + H2O (R10147, EC 4.3.3.7). Catalysed by 4-hydroxy-tetrahydrodipicolinate synthase: HPOKI422_02465.
  (2S,4S)-4-Hydroxy-2,3,4,5-tetrahydrodipicolinate => 2,3,4,5-Tetrahydrodipicolinate. 2,3,4,5-Tetrahydrodipicolinate + NAD+ + H2O <=> (2S,4S)-4-Hydroxy-2,3,4,5-tetrahydrodipicolinate + NADH + H+ (R04198, EC 1.17.1.8). Catalysed by 4-hydroxy-tetrahydrodipicolinate reductase: HPOKI422_04490.
  (2S,4S)-4-Hydroxy-2,3,4,5-tetrahydrodipicolinate => 2,3,4,5-Tetrahydrodipicolinate. 2,3,4,5-Tetrahydrodipicolinate + NADP+ + H2O <=> (2S,4S)-4-Hydroxy-2,3,4,5-tetrahydrodipicolinate + NADPH + H+ (R04199, EC 1.17.1.8). Catalysed by 4-hydroxy-tetrahydrodipicolinate reductase: HPOKI422_04490.

Other genes on the map
  HPOKI422_06300: aspartate-semialdehyde dehydrogenase [K00133; EC 1.2.1.11]

The pathway described above: Monobactam biosynthesis - Helicobacter pylori oki422
KEGG pathway hpyf00261
Class: Metabolism > Biosynthesis of other secondary metabolites
